A KEGG organism pathway
Organism: Peterkaempfera bronchialis (Prokaryotes > Bacteria > Actinomycetota > Peterkaempfera) (part 2 of 2)
Genes are placed on KEGG's reference pathway by orthology. The organism may not use every step.

Reaction sequence 13
11. Hydrogenobyrinate a,c diamide => Cob(II)yrinate a,c diamide. Hydrogenobyrinate a,c diamide + Cobalt ion + ATP + H2O <=> Cob(II)yrinate a,c diamide + Orthophosphate + ADP + H+ (R05227, EC 6.6.1.2). Catalysed by cobaltochelatase CobN: C7M71_023925.

Reaction sequence 14 (genes listed for only part of it)
1. L-Glutamate => L-Glutamyl-tRNA(Glu). tRNA(Glu) + L-Glutamate + ATP <=> L-Glutamyl-tRNA(Glu) + Diphosphate + AMP (R05578, EC 6.1.1.17). Catalysed by glutamyl-tRNA synthetase: C7M71_015050, C7M71_021345.
2. L-Glutamyl-tRNA(Glu) => (S)-4-Amino-5-oxopentanoate. Reaction R04109 (C7M71_017530), as in step 1 of reaction sequence 3.
3. (S)-4-Amino-5-oxopentanoate => 5-Aminolevulinate. Reaction R02272 (C7M71_001625, C7M71_001945, hemL), as in step 2 of reaction sequence 3.
4. 5-Aminolevulinate => Porphobilinogen. Reaction R00036 (C7M71_017545), as in step 3 of reaction sequence 3.
5. Porphobilinogen => Hydroxymethylbilane. Reaction R00084 (C7M71_012675, C7M71_017535, hemC), as in step 4 of reaction sequence 3.
6. Hydroxymethylbilane => Uroporphyrinogen III. Reaction R03165 (C7M71_012485, C7M71_017540), as in step 5 of reaction sequence 3.
7. Uroporphyrinogen III => Coproporphyrinogen III. Reaction R03197 (C7M71_023300), as in step 6 of reaction sequence 3.
8. Coproporphyrinogen III => Protoporphyrinogen IX. Reaction R03220 or R06895. No gene is listed for this step.
9. Protoporphyrinogen IX => Protoporphyrin. Protoporphyrinogen IX + 3 Oxygen <=> Protoporphyrin + 3 Hydrogen peroxide (R03222, EC 1.3.3.4). Catalysed by protoporphyrinogen/coproporphyrinogen III oxidase: hemG.
10. Protoporphyrin => Heme. Protoporphyrin + Fe2+ <=> Heme + 2 H+ (R00310, EC 4.98.1.1). Catalysed by protoporphyrin/coproporphyrin ferrochelatase: C7M71_022900.

Reaction sequence 15
1. L-Glutamine => Carbamoyl phosphate. 2 ATP + L-Glutamine + HCO3- + H2O <=> 2 ADP + Orthophosphate + L-Glutamate + Carbamoyl phosphate (R00575, EC 6.3.5.5). Catalysed by carbamoyl-phosphate synthase large subunit: C7M71_001410, C7M71_028480; carbamoyl-phosphate synthase small subunit: C7M71_028475.
2. Carbamoyl phosphate => N-Carbamoyl-L-aspartate. Carbamoyl phosphate + L-Aspartate <=> Orthophosphate + N-Carbamoyl-L-aspartate (R01397, EC 2.1.3.2). Catalysed by aspartate carbamoyltransferase catalytic subunit: C7M71_028460.
3. N-Carbamoyl-L-aspartate => (S)-Dihydroorotate. (S)-Dihydroorotate + H2O <=> N-Carbamoyl-L-aspartate (R01993, EC 3.5.2.3). Catalysed by dihydroorotase: C7M71_028465.
4. (S)-Dihydroorotate => Orotate. (S)-Dihydroorotate + Quinone <=> Orotate + Hydroquinone (R01868, EC 1.3.5.2). Catalysed by dihydroorotate dehydrogenase: C7M71_028485.
5. Orotate + 5-Phospho-alpha-D-ribose 1-diphosphate => Orotidine 5'-phosphate. Orotidine 5'-phosphate + Diphosphate <=> Orotate + 5-Phospho-alpha-D-ribose 1-diphosphate (R01870, EC 2.4.2.10). Catalysed by orotate phosphoribosyltransferase: C7M71_014335.
6. Orotidine 5'-phosphate => UMP. Orotidine 5'-phosphate <=> UMP + CO2 (R00965, EC 4.1.1.23). Catalysed by orotidine-5'-phosphate decarboxylase: C7M71_028490.

Reaction sequence 16 (genes listed for only part of it)
1. Sulfur-carrier protein => Adenylyl-[sulfur-carrier protein]. Reaction R07459. No gene is listed for this step.
2. Adenylyl-[sulfur-carrier protein] => Thiocarboxy-[sulfur-carrier protein]. Reaction R07461. No gene is listed for this step.
3. New starting compound: Glycine => Iminoglycine. Glycine + Oxygen <=> Iminoglycine + Hydrogen peroxide (R07463, EC 1.4.3.19). Catalysed by glycine oxidase: thiO (C7M71_006310).
4. 1-Deoxy-D-xylulose 5-phosphate + Iminoglycine + Thiocarboxy-[sulfur-carrier protein] => 2-[(2R,5Z)-2-Carboxy-4-methylthiazol-5(2H)-ylidene]ethyl phosphate. 1-Deoxy-D-xylulose 5-phosphate + Iminoglycine + Thiocarboxy-[sulfur-carrier protein] <=> 2-[(2R,5Z)-2-Carboxy-4-methylthiazol-5(2H)-ylidene]ethyl phosphate + Sulfur-carrier protein + 2 H2O (R10247, EC 2.8.1.10). Catalysed by thiazole synthase: C7M71_006320.
5. 2-[(2R,5Z)-2-Carboxy-4-methylthiazol-5(2H)-ylidene]ethyl phosphate => 2-(2-Carboxy-4-methylthiazol-5-yl)ethyl phosphate. Reaction R09977. No gene is listed for this step.
6. New starting compound: Aminoimidazole ribotide => 4-Amino-2-methyl-5-(phosphooxymethyl)pyrimidine. Aminoimidazole ribotide + S-Adenosyl-L-methionine <=> 4-Amino-2-methyl-5-(phosphooxymethyl)pyrimidine + 5'-Deoxyadenosine + L-Methionine + Formate + CO (R03472, EC 4.1.99.17). Catalysed by phosphomethylpyrimidine synthase: C7M71_015810.
7. 4-Amino-2-methyl-5-(phosphooxymethyl)pyrimidine => 4-Amino-5-hydroxymethyl-2-methylpyrimidine diphosphate. ATP + 4-Amino-2-methyl-5-(phosphooxymethyl)pyrimidine <=> ADP + 4-Amino-5-hydroxymethyl-2-methylpyrimidine diphosphate (R04509, EC 2.7.4.7). Catalysed by hydroxymethylpyrimidine/phosphomethylpyrimidine kinase: thiD (C7M71_021450).
8. 4-Amino-5-hydroxymethyl-2-methylpyrimidine diphosphate + 2-(2-Carboxy-4-methylthiazol-5-yl)ethyl phosphate => Thiamin monophosphate. 4-Amino-5-hydroxymethyl-2-methylpyrimidine diphosphate + 2-(2-Carboxy-4-methylthiazol-5-yl)ethyl phosphate <=> Thiamin monophosphate + Diphosphate + CO2 (R10712, EC 2.5.1.3). Catalysed by thiamine-phosphate pyrophosphorylase: C7M71_006275.
9. Thiamin monophosphate => Thiamin diphosphate. ATP + Thiamin monophosphate <=> ADP + Thiamin diphosphate (R00617, EC 2.7.4.16). Catalysed by thiamine-monophosphate kinase: C7M71_021440.

Reaction sequence 17 (genes listed for only part of it)
1. L-Tryptophan => L-Formylkynurenine. L-Tryptophan + Oxygen <=> L-Formylkynurenine (R00678, EC 1.13.11.11). Catalysed by tryptophan 2,3-dioxygenase: C7M71_014315.
2. L-Formylkynurenine => L-Kynurenine. Reaction R01959. No gene is listed for this step.
3. L-Kynurenine => 3-Hydroxy-L-kynurenine. Reaction R01960. No gene is listed for this step.
4. 3-Hydroxy-L-kynurenine => 3-Hydroxyanthranilate. 3-Hydroxy-L-kynurenine + H2O <=> 3-Hydroxyanthranilate + L-Alanine (R02668, EC 3.7.1.3). Catalysed by kynureninase: kynU (C7M71_024280).
5. 3-Hydroxyanthranilate => 2-Amino-3-carboxymuconate semialdehyde. Reaction R02665. No gene is listed for this step.
6. 2-Amino-3-carboxymuconate semialdehyde => Quinolinate. Quinolinate + H2O <=> 2-Amino-3-carboxymuconate semialdehyde (R04293). Non-enzymatic.
7. Quinolinate => Nicotinate D-ribonucleotide. Reaction R03348 (C7M71_017255), as in step 3 of reaction sequence 7.
8. Nicotinate D-ribonucleotide => Deamino-NAD+. Reaction R03005 (C7M71_008860), as in step 4 of reaction sequence 7.
9. Deamino-NAD+ => NAD+. Reaction R00257 (C7M71_007005), as in step 5 of reaction sequence 7.

Reaction sequence 18 (genes listed for only part of it)
1. GTP => (8S)-3',8-Cyclo-7,8-dihydroguanosine 5'-triphosphate. GTP + S-Adenosyl-L-methionine + Reduced acceptor <=> (8S)-3',8-Cyclo-7,8-dihydroguanosine 5'-triphosphate + 5'-Deoxyadenosine + L-Methionine + Acceptor (R09394, EC 4.1.99.22). Catalysed by GTP 3',8-cyclase: C7M71_024185.
2. (8S)-3',8-Cyclo-7,8-dihydroguanosine 5'-triphosphate => Precursor Z. (8S)-3',8-Cyclo-7,8-dihydroguanosine 5'-triphosphate + H2O <=> Precursor Z + Diphosphate (R11372, EC 4.6.1.17). Catalysed by cyclic pyranopterin monophosphate synthase: moaC (C7M71_018525).
3. Precursor Z => Molybdopterin. Precursor Z + 2 Thiocarboxy-[sulfur-carrier protein] <=> Molybdopterin + 2 Sulfur-carrier protein (R09395, EC 2.8.1.12). Catalysed by molybdopterin synthase catalytic subunit: C7M71_020010.
4. Molybdopterin => Adenylated molybdopterin. Reaction R09726. No gene is listed for this step.
5. Adenylated molybdopterin => Molybdoenzyme molybdenum cofactor. Adenylated molybdopterin + Molybdate <=> Molybdoenzyme molybdenum cofactor + AMP + H2O (R09735, EC 2.10.1.1). Catalysed by molybdopterin molybdotransferase: C7M71_015225, C7M71_018520.

Reaction sequence 19 (genes listed for only part of it)
1. Tetrahydrofolate => 5,10-Methylenetetrahydrofolate. 5,10-Methylenetetrahydrofolate + Glycine + H2O <=> Tetrahydrofolate + L-Serine (R00945, EC 2.1.2.1). Catalysed by glycine hydroxymethyltransferase: C7M71_011325, C7M71_020725, C7M71_021110.
2. 5,10-Methylenetetrahydrofolate <=> 5,10-Methenyltetrahydrofolate. 5,10-Methylenetetrahydrofolate + NADP+ <=> 5,10-Methenyltetrahydrofolate + NADPH (R01220, EC 1.5.1.5). Catalysed by methylenetetrahydrofolate dehydrogenase (NADP+) / methenyltetrahydrofolate cyclohydrolase: C7M71_011370.
3. 5,10-Methenyltetrahydrofolate <=> 10-Formyltetrahydrofolate. 5,10-Methenyltetrahydrofolate + H2O <=> 10-Formyltetrahydrofolate + H+ (R01655, EC 3.5.4.9). Catalysed by methylenetetrahydrofolate dehydrogenase (NADP+) / methenyltetrahydrofolate cyclohydrolase: C7M71_011370.
4. 10-Formyltetrahydrofolate => Tetrahydrofolate. Reaction R00943. No gene is listed for this step.

Reaction sequence 20 (genes listed for only part of it)
1. Pimeloyl-[acyl-carrier protein] => 8-Amino-7-oxononanoate. Reaction R10124. No gene is listed for this step.
2. New starting compound: Pimeloyl-CoA => 8-Amino-7-oxononanoate. Reaction R03210. No gene is listed for this step.
3. 8-Amino-7-oxononanoate => 7,8-Diaminononanoate. S-Adenosyl-L-methionine + 8-Amino-7-oxononanoate <=> S-Adenosyl-4-methylthio-2-oxobutanoate + 7,8-Diaminononanoate (R03231, EC 2.6.1.62). Catalysed by adenosylmethionine---8-amino-7-oxononanoate aminotransferase: C7M71_001895.
4. 7,8-Diaminononanoate => Dethiobiotin. ATP + 7,8-Diaminononanoate + CO2 <=> ADP + Orthophosphate + Dethiobiotin (R03182, EC 6.3.3.3). Catalysed by dethiobiotin synthetase: C7M71_001900.
5. Dethiobiotin => Biotin. Dethiobiotin + Sulfur donor + 2 S-Adenosyl-L-methionine + 2 e- + 2 H+ <=> Biotin + 2 L-Methionine + 2 5'-Deoxyadenosine (R01078, EC 2.8.1.6). Catalysed by biotin synthase: C7M71_001890.

Further reactions
Malonyl-[acp] methyl ester => 3-Ketoglutaryl-[acp] methyl ester. Malonyl-[acp] methyl ester + Malonyl-[acyl-carrier protein] <=> 3-Ketoglutaryl-[acp] methyl ester + CO2 + Acyl-carrier protein (R10115, EC 2.3.1.179). Catalysed by 3-oxoacyl-[acyl-carrier-protein] synthase II: C7M71_007270, fabF (C7M71_008365), C7M71_010825.
3-Ketoglutaryl-[acp] methyl ester => 3-Hydroxyglutaryl-[acp] methyl ester. 3-Ketoglutaryl-[acp] methyl ester + NADPH + H+ <=> 3-Hydroxyglutaryl-[acp] methyl ester + NADP+ (R10116, EC 1.1.1.100). Catalysed by 3-oxoacyl-[acyl-carrier protein] reductase: C7M71_002485, C7M71_004060, C7M71_004240, C7M71_024160, fabG (C7M71_024255), C7M71_026875, C7M71_030260.
Glutaryl-[acp] methyl ester => 3-Ketopimeloyl-[acp] methyl ester. Glutaryl-[acp] methyl ester + Malonyl-[acyl-carrier protein] <=> 3-Ketopimeloyl-[acp] methyl ester + CO2 + Acyl-carrier protein (R10119, EC 2.3.1.179). Catalysed by 3-oxoacyl-[acyl-carrier-protein] synthase II: C7M71_007270, fabF, C7M71_010825.
3-Ketopimeloyl-[acp] methyl ester => 3-Hydroxypimeloyl-[acp] methyl ester. 3-Ketopimeloyl-[acp] methyl ester + NADPH + H+ <=> 3-Hydroxypimeloyl-[acp] methyl ester + NADP+ (R10120, EC 1.1.1.100). Catalysed by 3-oxoacyl-[acyl-carrier protein] reductase: C7M71_002485, C7M71_004060, C7M71_004240, C7M71_024160, fabG, C7M71_026875, C7M71_030260.
Demethylmenaquinol => Menaquinol. Demethylmenaquinol + S-Adenosyl-L-methionine <=> Menaquinol + S-Adenosyl-L-homocysteine (R09736, EC 2.1.1.163). Catalysed by demethylmenaquinone methyltransferase / 2-methoxy-6-polyprenyl-1,4-benzoquinol methylase: C7M71_017910.
4-Hydroxybenzoate + all-trans-Polyprenyl diphosphate => 4-Hydroxy-3-polyprenylbenzoate. all-trans-Polyprenyl diphosphate + 4-Hydroxybenzoate <=> 4-Hydroxy-3-polyprenylbenzoate + Diphosphate (R05000, EC 2.5.1.39). Catalysed by 4-hydroxybenzoate polyprenyltransferase: C7M71_017825.
4-Hydroxy-3-polyprenylbenzoate => 2-Polyprenylphenol. 2-Polyprenylphenol + CO2 <=> 4-Hydroxy-3-polyprenylbenzoate (R04985, EC 4.1.1.98). Catalysed by 4-hydroxy-3-polyprenylbenzoate decarboxylase: C7M71_017820; flavin prenyltransferase: C7M71_017840.
2-Methoxy-6-all-trans-polyprenyl-1,4-benzoquinol => 5-Methoxy-2-methyl-3-(all-trans-polyprenyl)benzene-1,4-diol. S-Adenosyl-L-methionine + 2-Methoxy-6-all-trans-polyprenyl-1,4-benzoquinol <=> S-Adenosyl-L-homocysteine + 5-Methoxy-2-methyl-3-(all-trans-polyprenyl)benzene-1,4-diol (R09737, EC 2.1.1.201). Catalysed by demethylmenaquinone methyltransferase / 2-methoxy-6-polyprenyl-1,4-benzoquinol methylase: C7M71_017910.
D-Fructose 6-phosphate => D-Mannose 6-phosphate. D-Mannose 6-phosphate <=> D-Fructose 6-phosphate (R00772, EC 5.3.1.8). Catalysed by mannose-6-phosphate isomerase: manA (C7M71_010565).
7,8-Dihydroneopterin => 6-(Hydroxymethyl)-7,8-dihydropterin. 7,8-Dihydroneopterin <=> Glycolaldehyde + 6-(Hydroxymethyl)-7,8-dihydropterin (R03504, EC 4.1.2.25). Catalysed by 7,8-dihydroneopterin aldolase/epimerase/oxygenase: folB (C7M71_017190).
6-(Hydroxymethyl)-7,8-dihydropterin => Dihydropteroate. 6-(Hydroxymethyl)-7,8-dihydropterin + 4-Aminobenzoate <=> Dihydropteroate + H2O (R03066, EC 2.5.1.15). Catalysed by dihydropteroate synthase: folP (C7M71_017180), folP (C7M71_019635).
6-Hydroxymethyl-7,8-dihydropterin diphosphate => Dihydropteroate. 6-Hydroxymethyl-7,8-dihydropterin diphosphate + 4-Aminobenzoate <=> Diphosphate + Dihydropteroate (R03067, EC 2.5.1.15). Catalysed by dihydropteroate synthase: folP.
Dihydropteroate => Dihydrofolate. ATP + Dihydropteroate + L-Glutamate <=> ADP + Orthophosphate + Dihydrofolate (R02237, EC 6.3.2.12, 6.3.2.17). Catalysed by dihydrofolate synthase / folylpolyglutamate synthase: C7M71_008975.
D-Glucose 1-phosphate => UDP-glucose. UTP + D-Glucose 1-phosphate <=> Diphosphate + UDP-glucose (R00289, EC 2.7.7.9). Catalysed by UTP--glucose-1-phosphate uridylyltransferase: C7M71_018230, C7M71_018515.
UDP-glucose => UDP-glucuronate. UDP-glucose + H2O + 2 NAD+ <=> UDP-glucuronate + 2 NADH + 2 H+ (R00286, EC 1.1.1.22). Catalysed by UDPglucose 6-dehydrogenase: C7M71_010725.
2-Oxo-3-hydroxy-4-phosphobutanoate <=> O-Phospho-4-hydroxy-L-threonine. O-Phospho-4-hydroxy-L-threonine + 2-Oxoglutarate <=> 2-Oxo-3-hydroxy-4-phosphobutanoate + L-Glutamate (R05085, EC 2.6.1.52). Catalysed by phosphoserine aminotransferase: C7M71_012535.
Pyridoxine phosphate => Pyridoxal phosphate. Pyridoxine phosphate + Oxygen <=> Hydrogen peroxide + Pyridoxal phosphate (R00278, EC 1.4.3.5). Catalysed by pyridoxamine 5'-phosphate oxidase: C7M71_003035, pdxH (C7M71_012525).
(2S)-2-Phospholactate => (2S)-Lactyl-2-diphospho-5'-guanosine. (2S)-2-Phospholactate + GTP <=> (2S)-Lactyl-2-diphospho-5'-guanosine + Diphosphate (R09397, EC 2.7.7.68). Catalysed by 2-phospho-L-lactate/phosphoenolpyruvate guanylyltransferase: cofC (C7M71_021410), C7M71_029930.
(2S)-Lactyl-2-diphospho-5'-guanosine + 7,8-Didemethyl-8-hydroxy-5-deazariboflavin => Coenzyme F420-0. 7,8-Didemethyl-8-hydroxy-5-deazariboflavin + (2S)-Lactyl-2-diphospho-5'-guanosine <=> Coenzyme F420-0 + GMP (R09398, EC 2.7.8.28). Catalysed by LPPG:FO 2-phospho-L-lactate transferase: C7M71_010635.
D-Glyceraldehyde 3-phosphate => (5-Formylfuran-3-yl)methyl phosphate. (5-Formylfuran-3-yl)methyl phosphate + Orthophosphate + 2 H2O <=> 2 D-Glyceraldehyde 3-phosphate (R10935, EC 4.2.3.153). Catalysed by (5-formylfuran-3-yl)methyl phosphate synthase: C7M71_008815.
3-Aminopropanal => beta-Alanine. 3-Aminopropanal + NAD+ + H2O <=> beta-Alanine + NADH + H+ (R00904, EC 1.2.1.3). Catalysed by aldehyde dehydrogenase (NAD+): C7M71_011010, C7M71_029985.
8-Amino-7-(carboxyamino)nonanoate => Dethiobiotin. 8-Amino-7-(carboxyamino)nonanoate + ATP <=> Dethiobiotin + ADP + Orthophosphate (R12934, EC 6.3.3.3). Catalysed by dethiobiotin synthetase: C7M71_001900.
D-Ribose 5-phosphate + D-Glyceraldehyde 3-phosphate + L-Glutamine => Pyridoxal phosphate. D-Ribose 5-phosphate + D-Glyceraldehyde 3-phosphate + L-Glutamine <=> Pyridoxal phosphate + L-Glutamate + 3 H2O + Orthophosphate (R10089, EC 4.3.3.6). Catalysed by pyridoxal 5'-phosphate synthase pdxS subunit: C7M71_028265; pyridoxal 5'-phosphate synthase pdxT subunit: C7M71_028270.
7,8-Dihydroneopterin 3'-triphosphate => 7,8-Dihydroneopterin. 7,8-Dihydroneopterin 3'-triphosphate + 3 H2O <=> 7,8-Dihydroneopterin + 3 Orthophosphate (R04620, EC 3.1.3.1). Catalysed by alkaline phosphatase D: C7M71_007530.
Chorismate => 4-Amino-4-deoxychorismate. Chorismate + L-Glutamine <=> 4-Amino-4-deoxychorismate + L-Glutamate (R01716, EC 2.6.1.85). Catalysed by para-aminobenzoate synthetase component II: C7M71_015595; para-aminobenzoate synthetase component I: C7M71_028115; para-aminobenzoate synthetase: pabB (C7M71_014765).
Phylloquinone => Phylloquinol. Phylloquinone + NADH + H+ <=> Phylloquinol + NAD+ (R03816, EC 1.6.5.2). Catalysed by NAD(P)H dehydrogenase (quinone): C7M71_014755; NAD(P)H dehydrogenase (quinone): C7M71_018045.
Heme => Heme O. Heme + H2O + trans,trans-Farnesyl diphosphate <=> Heme O + Diphosphate (R07411, EC 2.5.1.141). Catalysed by heme o synthase: C7M71_023510.
Heme O => Heme A. Heme O + H2O + 2 Acceptor <=> Heme A + 2 Reduced acceptor (R07412, EC 1.17.99.9). Catalysed by heme a synthase: C7M71_023520.
GTP => 7,8-Dihydroneopterin 3'-triphosphate. GTP + H2O <=> 7,8-Dihydroneopterin 3'-triphosphate + Formate (R00424, EC 3.5.4.16). Catalysed by GTP cyclohydrolase IA: folE (C7M71_017170).
7,8-Dihydroneopterin 3'-triphosphate => 6-Pyruvoyltetrahydropterin. 7,8-Dihydroneopterin 3'-triphosphate <=> 6-Pyruvoyltetrahydropterin + Triphosphate (R04286, EC 4.2.3.12). Catalysed by 6-pyruvoyltetrahydropterin/6-carboxytetrahydropterin synthase: C7M71_024790.
4-Methyl-5-(2-phosphooxyethyl)thiazole + 4-Amino-5-hydroxymethyl-2-methylpyrimidine diphosphate => Thiamin monophosphate. 4-Amino-5-hydroxymethyl-2-methylpyrimidine diphosphate + 4-Methyl-5-(2-phosphooxyethyl)thiazole <=> Diphosphate + Thiamin monophosphate (R03223, EC 2.5.1.3). Catalysed by thiamine-phosphate pyrophosphorylase: C7M71_006275.
Menaquinone => Menaquinol. Menaquinone + H+ + NADH <=> Menaquinol + NAD+ (R02964, EC 1.6.5.2). Catalysed by NAD(P)H dehydrogenase (quinone): C7M71_014755; NAD(P)H dehydrogenase (quinone): C7M71_018045.
NAD+ => NADP+. ATP + NAD+ <=> ADP + NADP+ (R00104, EC 2.7.1.23). Catalysed by NAD+ kinase: C7M71_024455.
Tetrahydrofolate <=> THF-L-glutamate. ATP + Tetrahydrofolate + L-Glutamate <=> ADP + Orthophosphate + THF-L-glutamate (R00942, EC 6.3.2.17). Catalysed by dihydrofolate synthase / folylpolyglutamate synthase: C7M71_008975.
Thiamine => 5-(2-Hydroxyethyl)-4-methylthiazole + 4-Amino-5-hydroxymethyl-2-methylpyrimidine. Thiamine + H2O <=> 4-Amino-5-hydroxymethyl-2-methylpyrimidine + 5-(2-Hydroxyethyl)-4-methylthiazole + H+ (R02133, EC 3.5.99.2). Catalysed by thiaminase (transcriptional activator TenA): tenA (C7M71_015785).
4-Amino-5-hydroxymethyl-2-methylpyrimidine => 4-Amino-2-methyl-5-(phosphooxymethyl)pyrimidine. ATP + 4-Amino-5-hydroxymethyl-2-methylpyrimidine <=> ADP + 4-Amino-2-methyl-5-(phosphooxymethyl)pyrimidine (R03471, EC 2.7.1.49). Catalysed by hydroxymethylpyrimidine/phosphomethylpyrimidine kinase: thiD.
Enzyme N6-(dihydrolipoyl)lysine <=> Enzyme N6-(lipoyl)lysine. Enzyme N6-(dihydrolipoyl)lysine + NAD+ <=> Enzyme N6-(lipoyl)lysine + NADH + H+ (R07618, EC 1.8.1.4). Catalysed by dihydrolipoyl dehydrogenase: lpdA (C7M71_006665), lpdA (C7M71_018375).
L-Methionine => S-Adenosyl-L-methionine. Orthophosphate + Diphosphate + S-Adenosyl-L-methionine <=> ATP + L-Methionine + H2O (R00177, EC 2.5.1.6). Catalysed by S-adenosylmethionine synthetase: C7M71_028515.
Nicotinamide => Nicotinate. Nicotinamide + H2O <=> Nicotinate + Ammonia (R01268, EC 3.5.1.19). Catalysed by nicotinamidase/pyrazinamidase: C7M71_010130.
Nicotinate => Nicotinate D-ribonucleotide. Nicotinate D-ribonucleotide + Diphosphate + ADP + Orthophosphate <=> Nicotinate + 5-Phospho-alpha-D-ribose 1-diphosphate + ATP + H2O + H+ (R01724, EC 6.3.4.21). Catalysed by nicotinate phosphoribosyltransferase: C7M71_010125.
Cob(I)alamin => Cobamide coenzyme. ATP + Cob(I)alamin <=> Triphosphate + Cobamide coenzyme (R01492, EC 2.5.1.17). Catalysed by cob(I)alamin adenosyltransferase: C7M71_020785; cob(I)alamin adenosyltransferase: cobO.
3-(4-Hydroxyphenyl)pyruvate => Homogentisate. 3-(4-Hydroxyphenyl)pyruvate + Oxygen <=> Homogentisate + CO2 (R02521, EC 1.13.11.27). Catalysed by 4-hydroxyphenylpyruvate dioxygenase: hppD (C7M71_010225).
L-Cysteine => [Enzyme]-S-sulfanylcysteine. [Enzyme]-cysteine + L-Cysteine <=> [Enzyme]-S-sulfanylcysteine + L-Alanine (R07460, EC 2.8.1.7). Catalysed by cysteine desulfurase: C7M71_006575, dndA (C7M71_014975), C7M71_021180.
THF-polyglutamate <=> THF-polyglutamate. ATP + THF-polyglutamate(n) + L-Glutamate <=> ADP + Orthophosphate + THF-polyglutamate(n+1) (R04241, EC 6.3.2.17). Catalysed by dihydrofolate synthase / folylpolyglutamate synthase: C7M71_008975.

Other genes on the map
folK (C7M71_017195): 2-amino-4-hydroxy-6-hydroxymethyldihydropteridine diphosphokinase [K00950; EC 2.7.6.3]

The pathway described above: Biosynthesis of cofactors - Peterkaempfera bronchialis
KEGG pathway stri01240

Modules complete in this genome
Riboflavin biosynthesis, plants and bacteria, GTP => riboflavin/FMN/FAD (M00125)
Adenine ribonucleotide biosynthesis, IMP => ADP,ATP (M00049)
Pyrimidine ribonucleotide biosynthesis, UMP => UDP/UTP,CDP/CTP (M00052)
NAD biosynthesis, aspartate => quinolinate => NAD (M00115)
Pantothenate biosynthesis, valine/L-aspartate => pantothenate (M00119)
Coenzyme A biosynthesis, pantothenate => CoA (M00120)
Cobalamin biosynthesis, cobyrinate a,c-diamide => cobalamin (M00122)
Siroheme biosynthesis, glutamyl-tRNA => siroheme (M00846)
Lipoic acid biosynthesis, plants and bacteria, octanoyl-ACP => dihydrolipoyl-E2/H (M00881)
Heme biosynthesis, bacteria, glutamyl-tRNA => coproporphyrin III => heme (M00926)
Pyridoxal phosphate biosynthesis, R5P + glyceraldehyde-3P + glutamine => pyridoxal-P (M00916)
Menaquinone biosynthesis, futalosine pathway (M00930)
